# Phosphatidylethanolamine Biosynthesis PE(16:0/18:0) (SMP0015148, PW016020)

Organism: Homo sapiens
Category: Metabolite Pathway / Metabolic

## Reactions and transport
1. Ethanolamine + Adenosine triphosphate => Adenosine diphosphate + Hydrogen Ion + O-Phosphoethanolamine; catalyst: Choline kinase alpha (CHKA); EC 2.7.1.82
2. Cytidine triphosphate + O-Phosphoethanolamine => CDP-Ethanolamine + Pyrophosphate; catalyst: Ethanolamine-phosphate cytidylyltransferase (PCYT2); EC 2.7.7.14
3. CDP-Ethanolamine + DG(16:0/18:0/0:0) => Cytidine monophosphate + PE(16:0/18:0); catalyst: Choline/ethanolaminephosphotransferase 1 (CEPT1)
4. L-Serine + PC(16:0/18:0) => PS(16:0/18:0) + Choline; catalyst: Phosphatidylserine synthase 1 (PTDSS1); EC 2.7.8.-
5. PS(16:0/18:0) => PE(16:0/18:0) + Carbon dioxide; catalyst: Phosphatidylserine decarboxylase proenzyme (PISD)

## Linked pathways
Phosphatidylcholine Biosynthesis via PC(16:0/18:0)

## Proteins
Phosphatidylserine synthase 1 (PTDSS1, P48651); Phosphatidylserine decarboxylase proenzyme (PISD, Q9UG56); Ethanolamine-phosphate cytidylyltransferase (PCYT2, Q99447); Choline/ethanolaminephosphotransferase 1 (CEPT1, Q9Y6K0); Choline kinase alpha (CHKA, P35790)

## Metabolites
Adenosine diphosphate; Adenosine triphosphate; CDP-Ethanolamine; Carbon dioxide; Choline; Cytidine monophosphate; Cytidine triphosphate; DG(16:0/18:0/0:0); Ethanolamine; Hydrogen Ion; L-Serine; O-Phosphoethanolamine; PC(16:0/18:0); PE(16:0/18:0); PS(16:0/18:0); Pyrophosphate

## Description
Phosphatidylethanolamines (PE) are a class of phospholipids that incorporate a phosphoric acid headgroup into a diacylglycerol backbone. They are the second most abundant phospholipid in eukaryotic cell membranes, and contrary to phosphatidylcholine, it is concentrated with phosphatidylserine in the cell membrane's inner leaflet. In Homo sapiens, there exist two phosphatidylethanolamine biosynthesis pathways. In the visualization, all enzymes that are dark green in colour are membrane-localized. The first pathway synthesizes phosphatidylethanolamine from ethanolamine via the Kennedy pathway. First, the cytosol-localized enzyme choline/ethanolamine kinase catalyzes the conversion of choline into phosphocholine. Second, choline-phosphate cytidylyltransferase, localized to the endoplasmic reticulum membrane, catalyzes the conversion of phosphocholine to CDP-choline. Last, choline/ethanolaminephosphotransferase catalyzes phosphatidylcholine biosynthesis from CDP-choline. It requires either magnesium or manganese ions as cofactors. Phosphatidylethanolamine is also synthesized from phosphatidylserine at the mitochondrial inner membrane by phosphatidylserine decarboxylase. Phosphatidylserine, itself, is synthesized using a base-exchange reaction with phosphatidylcholine. This reaction is catalyzed by phosphatidylserine synthase which is located in the endoplasmic reticulum membrane.

## References
PMID 22791820, PMID 10893425, PMID 19915674, PMID 1618328, PMID 16554811, PMID 15489334, PMID 9083101, PMID 14702039